One subsystem of E. coli iJR904 (bioasp/meneco-pp), a genome-scale metabolic model of an organism or community that the file does not name: 139 reactions.
The model file names no subsystems; reactions are grouped by the subsystem or pathway that their identifiers have in BiGG, VMH, KEGG or MetaCyc, so a group may be only a fragment of its pathway.

- 2-Acyl-sn-glycero-3-phosphoglycerol (n-C14:0) + ATP C10H12N5O13P3 + Tetradecanoate (n-C14:0) => Diphosphate + AMP C10H12N5O7P + Phosphatidylglycerol (ditetradecanoyl, n-C14:0) in the cytosol. 2-acyl-glycerophospho-glycerol acyltransferase (n-C14:0), no gene assigned.
- 2-Acyl-sn-glycero-3-phosphoethanolamine (n-C14:0) + Phosphatidylglycerol (ditetradecanoyl, n-C14:0) => Sn-Glycero-3-phosphoethanolamine + Acyl phosphatidylglycerol (n-C14:0) in the cytosol. Lysophospholipase L2 (acyltransferase, 2-acyl-glycerophosphoethanolamine, n-C14:0), no gene assigned.
- Sn-Glycero-3-phosphoethanolamine + H2O => H+ + Glycerol 3-phosphate + Ethanolamine in the cytosol. Glycerophosphodiester phosphodiesterase (Glycerophosphoethanolamine) (EC 3.1.4.2, 3.1.4.46), no gene assigned.
- Dodecanoyl-ACP (n-C12:0ACP) + Glycerol 3-phosphate => ACP + 1-dodecanoyl-sn-glycerol 3-phosphate in the cytosol. Glycerol-3-phosphate acyltransferase (C12:0) (EC 2.3.1.15), no gene assigned.
- 1-dodecanoyl-sn-glycerol 3-phosphate + Dodecanoyl-ACP (n-C12:0ACP) => ACP + 1,2-didodecanoyl-sn-glycerol 3-phosphate in the cytosol. 1-tetradecanoyl-sn-glycerol 3-phosphate O-acyltransferase (n-C12:0) (EC 2.3.1.51), no gene assigned.
- CTP C9H12N3O14P3 + H+ + 1,2-didodecanoyl-sn-glycerol 3-phosphate => CDP-1,2-didodecanoylglycerol + Diphosphate in the cytosol. CDP-diacylglycerol synthetase (n-C12:0) (EC 2.7.7.41), no gene assigned.
- CDP-1,2-didodecanoylglycerol + Glycerol 3-phosphate => H+ + CMP C9H12N3O8P + Phosphatidylglycerophosphate (didodecanoyl, n-C12:0) in the cytosol. Phosphatidylglycerol synthase (n-C12:0) (EC 2.7.8.5), no gene assigned.
- CDP-1,2-didodecanoylglycerol + ser-L => H+ + Phosphatidylserine (didodecanoyl, n-C12:0) + CMP C9H12N3O8P in the cytosol. Phosphatidylserine syntase (n-C12:0) (EC 2.7.8.8), no gene assigned.
- H+ + Phosphatidylserine (didodecanoyl, n-C12:0) => CO2 + Phosphatidylethanolamine (didodecanoyl, n-C12:0) in the cytosol. Phosphatidylserine decarboxylase (n-C12:0) (EC 4.1.1.65), no gene assigned.
- H2O + 1,2-didodecanoyl-sn-glycerol 3-phosphate => 1,2-Diacyl-sn-glycerol (didodecanoyl, n-C12:0) + Phosphate in the cytosol. Phosphatidate phosphatase (n-C12:0), no gene assigned.
- 1,2-Diacyl-sn-glycerol (didodecanoyl, n-C12:0) + ATP C10H12N5O13P3 => ADP C10H12N5O10P2 + H+ + 1,2-didodecanoyl-sn-glycerol 3-phosphate in the cytosol. Diacylglycerol kinase (n-C12:0), no gene assigned.
- Glycerol 3-phosphate + Palmitoyl-ACP (n-C16:0ACP) => ACP + 1-hexadecanoyl-sn-glycerol 3-phosphate in the cytosol. Glycerol-3-phosphate acyltransferase (C16:0) (EC 2.3.1.15), no gene assigned.
- Glycerol 3-phosphate + Cis-hexadec-9-enoyl-[acyl-carrier protein] (n-C16:1) => 1-hexadec-9-enoyl-sn-glycerol 3-phosphate + ACP in the cytosol. Glycerol-3-phosphate acyltransferase (C16:1) (EC 2.3.1.15), no gene assigned.
- Glycerol 3-phosphate + Octadecanoyl-ACP (n-C18:0ACP) => 1-octadecanoyl-sn-glycerol 3-phosphate + ACP in the cytosol. Glycerol-3-phosphate acyltransferase (C18:0) (EC 2.3.1.15), no gene assigned.
- Glycerol 3-phosphate + Cis-octadec-11-enoyl-[acyl-carrier protein] (n-C18:1) => 1-octadec-11-enoyl-sn-glycerol 3-phosphate + ACP in the cytosol. Glycerol-3-phosphate acyltransferase (C18:1) (EC 2.3.1.15), no gene assigned.
- CDP-1,2-ditetradecanoylglycerol + Glycerol 3-phosphate => H+ + Phosphatidylglycerophosphate (ditetradecanoyl, n-C14:0) + CMP C9H12N3O8P in the cytosol. Phosphatidylglycerol synthase (n-C14:0), no gene assigned.
- H2O + Phosphatidylglycerophosphate (ditetradecanoyl, n-C14:0) => Phosphate + Phosphatidylglycerol (ditetradecanoyl, n-C14:0) in the cytosol. Phosphatidylglycerol phosphate phosphatase (n-C14:0), no gene assigned.
- 2-Acyl-sn-glycero-3-phosphoglycerol (n-C14:0) + Phosphatidylglycerol (ditetradecanoyl, n-C14:0) => Glycerophosphoglycerol + Acyl phosphatidylglycerol (n-C14:0) in the cytosol. Lysophospholipase L2 (acyltransferase, 2-acyl-glycerophosphoglycerol, n-C14:0), no gene assigned.
- Glycerophosphoglycerol + H2O => H+ + Glycerol 3-phosphate + Glycerol in the cytosol. Glycerophosphodiester phosphodiesterase (Glycerophosphoglycerol) (EC 3.1.4.46), no gene assigned.
- CDP-1,2-ditetradec-7-enoylglycerol + Glycerol 3-phosphate => Phosphatidylglycerophosphate (ditetradec-7-enoyl, n-C14:1) + H+ + CMP C9H12N3O8P in the cytosol. Phosphatidylglycerol synthase (n-C14:1), no gene assigned.
- CDP-1,2-dihexadecanoylglycerol + Glycerol 3-phosphate => H+ + Phosphatidylglycerophosphate (dihexadecanoyl, n-C16:0) + CMP C9H12N3O8P in the cytosol. Phosphatidylglycerol synthase (n-C16:0) (EC 2.7.8.5), no gene assigned.
- CDP-1,2-dihexadec-9-enoylglycerol + Glycerol 3-phosphate => H+ + Phosphatidylglycerophosphate (dihexadec-9-enoyl, n-C16:1) + CMP C9H12N3O8P in the cytosol. Phosphatidylglycerol synthase (n-C16:1) (EC 2.7.8.5), no gene assigned.
- H2O + Phosphatidylglycerophosphate (dihexadec-9-enoyl, n-C16:1) => Phosphate + Phosphatidylglycerol (dihexadec-9-enoyl, n-C16:1) in the cytosol. Phosphatidylglycerol phosphate phosphatase (n-C16:1) (EC 3.1.3.27), no gene assigned.
- 2-Acyl-sn-glycero-3-phosphoethanolamine (n-C16:1) + Phosphatidylglycerol (dihexadec-9-enoyl, n-C16:1) => Sn-Glycero-3-phosphoethanolamine + Acyl phosphatidylglycerol (n-C16:1) in the cytosol. Lysophospholipase L2 (acyltransferase, 2-acyl-glycerophosphoethanolamine, n-C16:1), no gene assigned.
- 2-Acyl-sn-glycero-3-phosphoglycerol (n-C16:1) + Phosphatidylglycerol (dihexadec-9-enoyl, n-C16:1) => Acyl phosphatidylglycerol (n-C16:1) + Glycerophosphoglycerol in the cytosol. Lysophospholipase L2 (acyltransferase, 2-acyl-glycerophosphoglycerol, n-C16:1), no gene assigned.
- CDP-1,2-dioctadecanoylglycerol + Glycerol 3-phosphate => Phosphatidylglycerophosphate (dioctadecanoyl, n-C18:0) + H+ + CMP C9H12N3O8P in the cytosol. Phosphatidylglycerol synthase (n-C18:0) (EC 2.7.8.5), no gene assigned.
- H2O + Phosphatidylglycerophosphate (dioctadecanoyl, n-C18:0) => Phosphatidylglycerol (dioctadecanoyl, n-C18:0) + Phosphate in the cytosol. Phosphatidylglycerol phosphate phosphatase (n-C18:0) (EC 3.1.3.27), no gene assigned.
- 2-Acyl-sn-glycero-3-phosphoethanolamine (n-C18:0) + Phosphatidylglycerol (dioctadecanoyl, n-C18:0) => Sn-Glycero-3-phosphoethanolamine + Acyl phosphatidylglycerol (n-C18:0) in the cytosol. Lysophospholipase L2 (acyltransferase, 2-acyl-glycerophosphoethanolamine, n-C18:0), no gene assigned.
- 2-Acyl-sn-glycero-3-phosphoglycerol (n-C18:0) + Phosphatidylglycerol (dioctadecanoyl, n-C18:0) => Glycerophosphoglycerol + Acyl phosphatidylglycerol (n-C18:0) in the cytosol. Lysophospholipase L2 (acyltransferase, 2-acyl-glycerophosphoglycerol, n-C18:0), no gene assigned.
- CDP-1,2-dioctadec-11-enoylglycerol + Glycerol 3-phosphate => H+ + CMP C9H12N3O8P + Phosphatidylglycerophosphate (dioctadec-11-enoyl, n-C18:1) in the cytosol. Phosphatidylglycerol synthase (n-C18:1) (EC 2.7.8.5), no gene assigned.
- H2O + Phosphatidylglycerophosphate (dioctadec-11-enoyl, n-C18:1) => Phosphate + Phosphatidylglycerol (dioctadec-11-enoyl, n-C18:1) in the cytosol. Phosphatidylglycerol phosphate phosphatase (n-C18:1) (EC 3.1.3.27), no gene assigned.
- 1-tetradecanoyl-sn-glycerol 3-phosphate + Myristoyl-ACP (n-C14:0ACP) => 1,2-ditetradecanoyl-sn-glycerol 3-phosphate + ACP in the cytosol. 1-tetradecanoyl-sn-glycerol 3-phosphate O-acyltransferase (n-C14:0) (EC 2.3.1.51), no gene assigned.
- H2O + 1,2-ditetradecanoyl-sn-glycerol 3-phosphate => 1,2-Diacyl-sn-glycerol (ditetradecanoyl, n-C14:0) + Phosphate in the cytosol. Phosphatidate phosphatase (n-C14:0), no gene assigned.
- 1,2-Diacyl-sn-glycerol (ditetradecanoyl, n-C14:0) + ATP C10H12N5O13P3 => 1,2-ditetradecanoyl-sn-glycerol 3-phosphate + ADP C10H12N5O10P2 + H+ in the cytosol. Diacylglycerol kinase (n-C14:0), no gene assigned.
- Applipoprotein + Phosphatidylethanolamine (dihexadecanoyl, n-C16:0) => 2-Acyl-sn-glycero-3-phosphoethanolamine (n-C16:0) + Lipoprotein in the periplasm. Apolipoprotein N-acyltransferase (phosphatidylethanolamine, periplasm), no gene assigned.
- Acetol cytosol + H+ + NADH => NAD+ + (R)-Propane-1,2-diol in the cytosol. Aldose reductase (acetol), no gene assigned.
- CDP-1,2-ditetradecanoylglycerol + H2O => 1,2-ditetradecanoyl-sn-glycerol 3-phosphate + 2 H+ + CMP C9H12N3O8P in the cytosol. CDP-Diacylglycerol pyrophostatase (n-C14:0) (EC 3.6.1.26), no gene assigned.
- CDP-1,2-dihexadec-9-enoylglycerol + H2O => 2 H+ + 1,2-dihexadec-9-enoyl-sn-glycerol 3-phosphate + CMP C9H12N3O8P in the cytosol. CDP-Diacylglycerol pyrophostatase (n-C16:1) (EC 3.6.1.26), no gene assigned.
- H2O + 1,2-dihexadec-9-enoyl-sn-glycerol 3-phosphate => 1,2-Diacyl-sn-glycerol (dihexadec-9-enoyl, n-C16:1) + Phosphate in the cytosol. Phosphatidate phosphatase (n-C16:1), no gene assigned.
- 2 S-Adenosyl-L-methionine + Phosphatidylethanolamine (dihexadec-9enoyl, n-C16:1) => 2 H+ + Cyclopropane phosphatidylethanolamine (dihexadec-9,10-cyclo-anoyl, n-C16:0 cyclo) + 2 S-Adenosyl-L-homocysteine in the cytosol. Cyclopropane fatty acid synthase (Phosphatidylethanolamine, n-C16:0) (EC 2.1.1.79), no gene assigned.
- Cardiolipin (tetrahexadecanoyl, n-C16:0) + H2O => Phosphatidylglycerol (dihexadecanoyl, n-C16:0) + 1,2-dihexadecanoyl-sn-glycerol 3-phosphate + H+ in the periplasm. Cardiolipin hydrolase (periplasm, n-C16:0), no gene assigned.
- H2O + 1,2-dihexadecanoyl-sn-glycerol 3-phosphate => 2-hexadecanoyl-sn-glycerol 3-phosphate + Hexadecanoate (n-C16:0) in the periplasm. Phospholipase A1 (phosphatidate, n-C16:0) (periplasm) (EC 3.1.1.32), no gene assigned.
- H2O + 1,2-dihexadecanoyl-sn-glycerol 3-phosphate => 1-hexadecanoyl-sn-glycerol 3-phosphate + Hexadecanoate (n-C16:0) + H+ in the periplasm. Phospholipase A2 (phosphatidate, n-C16:0) (periplasm) (EC 3.1.1.4), no gene assigned.
- 1-hexadecanoyl-sn-glycerol 3-phosphate + H2O => Hexadecanoate (n-C16:0) + Glycerol 3-phosphate + H+ in the periplasm. Lysophospholipase L1 (2-acylglycerophosphotidate, n-C16:0) (periplasm) (EC 3.1.1.5), no gene assigned.
- H2O + Phosphatidylglycerol (dihexadecanoyl, n-C16:0) => Hexadecanoate (n-C16:0) + 2-Acyl-sn-glycero-3-phosphoglycerol (n-C16:0) + H+ in the periplasm. Phospholipase A1 (phosphatidylglycerol, n-C16:0) (periplasm), no gene assigned.
- 1,2-Diacyl-sn-glycerol (dioctadec-11-enoyl, n-C18:1) + ATP C10H12N5O13P3 => 1,2-dioctadec-11-enoyl-sn-glycerol 3-phosphate + ADP C10H12N5O10P2 + H+ in the cytosol. Diacylglycerol kinase (n-C18:1), no gene assigned.
- CTP C9H12N3O14P3 + H+ + 1,2-dihexadecanoyl-sn-glycerol 3-phosphate => CDP-1,2-dihexadecanoylglycerol + Diphosphate in the cytosol. CDP-diacylglycerol synthetase (n-C16:0) (EC 2.7.7.41), no gene assigned.
- CTP C9H12N3O14P3 + H+ + 1,2-dioctadecanoyl-sn-glycerol 3-phosphate => Diphosphate + CDP-1,2-dioctadecanoylglycerol in the cytosol. CDP-diacylglycerol synthetase (n-C18:0) (EC 2.7.7.41), no gene assigned.
- CDP-1,2-dioctadecanoylglycerol + ser-L => H+ + Phosphatidylserine (dioctadecanoyl, n-C18:0) + CMP C9H12N3O8P in the cytosol. Phosphatidylserine syntase (n-C18:0) (EC 2.7.8.8), no gene assigned.
- H+ + Phosphatidylserine (dioctadecanoyl, n-C18:0) => CO2 + Phosphatidylethanolamine (dioctadecanoyl, n-C18:0) in the cytosol. Phosphatidylserine decarboxylase (n-C18:0) (EC 4.1.1.65), no gene assigned.
- Sn-Glycero-3-phosphocholine + H2O => Choline C5H14NO + H+ + Glycerol 3-phosphate in the cytosol. Glycerophosphodiester phosphodiesterase (Glycerophosphocholine) (EC 3.1.4.2, 3.1.4.46), no gene assigned.
- Sn-Glycero-3-phosphocholine + H2O => Glycerol 3-phosphate + Choline C5H14NO + H+ in the periplasm. Glycerophosphodiester phosphodiesterase (Glycerophosphocholine) (EC 3.1.4.2, 3.1.4.46), no gene assigned.
- Sn-Glycero-3-phospho-1-inositol + H2O => H+ + Myo-Inositol + Glycerol 3-phosphate in the cytosol. Glycerophosphodiester phosphodiesterase (Glycerophosphoinositol) (EC 3.1.4.44), no gene assigned.
- Sn-Glycero-3-phospho-1-inositol + H2O => Glycerol 3-phosphate + Myo-Inositol + H+ in the periplasm. Glycerophosphodiester phosphodiesterase (Glycerophosphoinositol) (EC 3.1.4.44), no gene assigned.
- 1-dodecanoyl-sn-glycerol 3-phosphate + H2O => Glycerol 3-phosphate + Dodecanoate (n-C12:0) + H+ in the periplasm. Lysophospholipase L1 (2-acylglycerophosphotidate, n-C12:0) (periplasm) (EC 3.1.1.5), no gene assigned.
- 1-hexadec-9-enoyl-sn-glycerol 3-phosphate + H2O => Glycerol 3-phosphate + Hexadecenoate (n-C16:1) + H+ in the periplasm. Lysophospholipase L1 (2-acylglycerophosphotidate, n-C16:1) (periplasm), no gene assigned.
- 1-octadecanoyl-sn-glycerol 3-phosphate + H2O => Glycerol 3-phosphate + Octadecanoate (n-C18:0) + H+ in the periplasm. Lysophospholipase L1 (2-acylglycerophosphotidate, n-C18:0) (periplasm) (EC 3.1.1.5), no gene assigned.
- 1-Acyl-sn-glycero-3-phosphoethanolamine (n-C12:0) + H2O => Dodecanoate (n-C12:0) + H+ + Sn-Glycero-3-phosphoethanolamine in the periplasm. Lysophospholipase L1 (2-acylglycerophosphoethanolamine, n-C12:0) (periplasm), no gene assigned.
- Sn-Glycero-3-phosphoethanolamine + H2O => Ethanolamine + Glycerol 3-phosphate + H+ in the periplasm. Glycerophosphodiester phosphodiesterase (Glycerophosphoethanolamine) (EC 3.1.4.2, 3.1.4.46), no gene assigned.
- 1-Acyl-sn-glycero-3-phosphoethanolamine (n-C14:1) + H2O => Tetradecenoate (n-C14:1) + H+ + Sn-Glycero-3-phosphoethanolamine in the periplasm. Lysophospholipase L1 (2-acylglycerophosphoethanolamine, n-C14:1) (periplasm), no gene assigned.
- 1-Acyl-sn-glycero-3-phosphoethanolamine (n-C18:0) + H2O => Octadecanoate (n-C18:0) + H+ + Sn-Glycero-3-phosphoethanolamine in the periplasm. Lysophospholipase L1 (2-acylglycerophosphoethanolamine, n-C18:0) (periplasm), no gene assigned.
- 1-Acyl-sn-glycero-3-phosphoglycerol (n-C12:0) + H2O => Dodecanoate (n-C12:0) + H+ + Glycerophosphoglycerol in the periplasm. Lysophospholipase L1 (2-acylglycerophosphoglycerol, n-C12:0) (periplasm), no gene assigned.
- Glycerophosphoglycerol + H2O => Glycerol 3-phosphate + Glycerol + H+ in the periplasm. Glycerophosphodiester phosphodiesterase (Glycerophosphoglycerol) (EC 3.1.4.46), no gene assigned.
- 2 Phosphatidylglycerol (didodecanoyl, n-C12:0) <=> Glycerol + Cardiolipin (tetradodecanoyl, n-C12:0) in the periplasm. Cardiolipin synthase (periplasmic, n-C12:0), no gene assigned.
- 2 Phosphatidylglycerol (ditetradec-7-enoyl, n-C14:1) <=> Cardiolipin (tetratetradec-7-enoyl, n-C14:1) + Glycerol in the periplasm. Cardiolipin synthase (periplasmic, n-C14:1), no gene assigned.
- Cardiolipin (tetratetradec-7-enoyl, n-C14:1) + H2O => Phosphatidylglycerol (ditetradec-7-enoyl, n-C14:1) + 1,2-ditetradec-7-enoyl-sn-glycerol 3-phosphate + H+ in the periplasm. Cardiolipin hydrolase (periplasm, n-C14:1), no gene assigned.
- H2O + 1,2-ditetradec-7-enoyl-sn-glycerol 3-phosphate => 2-tetradec-7-enoyl-sn-glycerol 3-phosphate + Tetradecenoate (n-C14:1) in the periplasm. Phospholipase A1 (phosphatidate, n-C14:1) (periplasm) (EC 3.1.1.32), no gene assigned.
- H2O + 1,2-ditetradec-7-enoyl-sn-glycerol 3-phosphate => Tetradecenoate (n-C14:1) + 1-tetradec-7-enoyl-sn-glycerol 3-phosphate + H+ in the periplasm. Phospholipase A2 (phosphatidate, n-C14:1) (periplasm) (EC 3.1.1.4), no gene assigned.
- H2O + Phosphatidylglycerol (ditetradec-7-enoyl, n-C14:1) => 2-Acyl-sn-glycero-3-phosphoglycerol (n-C14:1) + Tetradecenoate (n-C14:1) + H+ in the periplasm. Phospholipase A1 (phosphatidylglycerol, n-C14:1) (periplasm), no gene assigned.
- H2O + Phosphatidylglycerol (ditetradec-7-enoyl, n-C14:1) => 1-Acyl-sn-glycero-3-phosphoglycerol (n-C14:1) + Tetradecenoate (n-C14:1) + H+ in the periplasm. Phospholipase A2 (phosphatidylglycerol, n-C14:1) (periplasm), no gene assigned.
- 1-Acyl-sn-glycero-3-phosphoglycerol (n-C14:1) + H2O => Tetradecenoate (n-C14:1) + H+ + Glycerophosphoglycerol in the periplasm. Lysophospholipase L1 (2-acylglycerophosphoglycerol, n-C14:1) (periplasm), no gene assigned.
- 2 Phosphatidylglycerol (dihexadec-9-enoyl, n-C16:1) <=> Cardiolipin (tetrahexadec-9-enoyl, n-C16:1) + Glycerol in the periplasm. Cardiolipin synthase (periplasmic, n-C16:1), no gene assigned.
- Cardiolipin (tetrahexadec-9-enoyl, n-C16:1) + H2O => Phosphatidylglycerol (dihexadec-9-enoyl, n-C16:1) + 1,2-dihexadec-9-enoyl-sn-glycerol 3-phosphate + H+ in the periplasm. Cardiolipin hydrolase (periplasm, n-C16:1), no gene assigned.
- H2O + 1,2-dihexadec-9-enoyl-sn-glycerol 3-phosphate => Phosphate + 1,2-Diacyl-sn-glycerol (dihexadec-9-enoyl, n-C16:1) in the periplasm. Phosphatidate phosphatase (periplasmic, n-C16:1), no gene assigned.
- H2O + Phosphatidylglycerol (dihexadec-9-enoyl, n-C16:1) => 2-Acyl-sn-glycero-3-phosphoglycerol (n-C16:1) + Hexadecenoate (n-C16:1) + H+ in the periplasm. Phospholipase A1 (phosphatidylglycerol, n-C16:1) (periplasm), no gene assigned.
- H2O + Phosphatidylglycerol (dihexadec-9-enoyl, n-C16:1) => 1-Acyl-sn-glycero-3-phosphoglycerol (n-C16:1) + Hexadecenoate (n-C16:1) + H+ in the periplasm. Phospholipase A2 (phosphatidylglycerol, n-C16:1) (periplasm), no gene assigned.
- 1-Acyl-sn-glycero-3-phosphoglycerol (n-C16:1) + H2O => Hexadecenoate (n-C16:1) + H+ + Glycerophosphoglycerol in the periplasm. Lysophospholipase L1 (2-acylglycerophosphoglycerol, n-C16:1) (periplasm), no gene assigned.
- 2 Phosphatidylglycerol (dioctadecanoyl, n-C18:0) <=> Glycerol + Cardiolipin (tetraoctadecanoyl, n-C18:0) in the periplasm. Cardiolipin synthase (periplasmic, n-C18:0), no gene assigned.
- Cardiolipin (tetraoctadecanoyl, n-C18:0) + H2O => Phosphatidylglycerol (dioctadecanoyl, n-C18:0) + 1,2-dioctadecanoyl-sn-glycerol 3-phosphate + H+ in the periplasm. Cardiolipin hydrolase (periplasm, n-C18:0), no gene assigned.
- H2O + 1,2-dioctadecanoyl-sn-glycerol 3-phosphate => Phosphate + 1,2-Diacyl-sn-glycerol (dioctadecanoyl, n-C18:0) in the periplasm. Phosphatidate phosphatase (periplasmic, n-C18:0), no gene assigned.
- H2O + 1,2-dioctadecanoyl-sn-glycerol 3-phosphate => 2-octadecanoyl-sn-glycerol 3-phosphate + Octadecanoate (n-C18:0) in the periplasm. Phospholipase A1 (phosphatidate, n-C18:0) (periplasm) (EC 3.1.1.32), no gene assigned.
- H2O + Phosphatidylglycerol (dioctadecanoyl, n-C18:0) => 2-Acyl-sn-glycero-3-phosphoglycerol (n-C18:0) + Octadecanoate (n-C18:0) + H+ in the periplasm. Phospholipase A1 (phosphatidylglycerol, n-C18:0) (periplasm), no gene assigned.
- 2 Phosphatidylglycerol (dioctadec-11-enoyl, n-C18:1) <=> Glycerol + Cardiolipin (tetraoctadec-11-enoyl, n-C18:1) in the periplasm. Cardiolipin synthase (periplasmic, n-C18:1), no gene assigned.
- Cardiolipin (tetraoctadec-11-enoyl, n-C18:1) + H2O => Phosphatidylglycerol (dioctadec-11-enoyl, n-C18:1) + 1,2-dioctadec-11-enoyl-sn-glycerol 3-phosphate + H+ in the periplasm. Cardiolipin hydrolase (periplasm, n-C18:1), no gene assigned.
- H2O + 1,2-dioctadec-11-enoyl-sn-glycerol 3-phosphate => Octadecenoate (n-C18:1) + 2-octadec-11-enoyl-sn-glycerol 3-phosphate in the periplasm. Phospholipase A1 (phosphatidate, n-C18:1) (periplasm), no gene assigned.
- H2O + 1,2-dioctadec-11-enoyl-sn-glycerol 3-phosphate => Octadecenoate (n-C18:1) + 1-octadec-11-enoyl-sn-glycerol 3-phosphate + H+ in the periplasm. Phospholipase A2 (phosphatidate, n-C18:1) (periplasm), no gene assigned.
- 1-octadec-11-enoyl-sn-glycerol 3-phosphate + H2O => Octadecenoate (n-C18:1) + Glycerol 3-phosphate + H+ in the periplasm. Lysophospholipase L1 (2-acylglycerophosphotidate, n-C18:1) (periplasm), no gene assigned.
- H2O + Phosphatidylglycerol (dioctadec-11-enoyl, n-C18:1) => Octadecenoate (n-C18:1) + H+ + 2-Acyl-sn-glycero-3-phosphoglycerol (n-C18:1) in the periplasm. Phospholipase A1 (phosphatidylglycerol, n-C18:1) (periplasm), no gene assigned.
- 1-Acyl-sn-glycero-3-phosphoglycerol (n-C16:0) + H2O => Hexadecanoate (n-C16:0) + H+ + Glycerophosphoglycerol in the periplasm. Lysophospholipase L1 (2-acylglycerophosphoglycerol, n-C16:0) (periplasm), no gene assigned.
- 1-Acyl-sn-glycero-3-phosphoglycerol (n-C18:0) + H2O => Octadecanoate (n-C18:0) + H+ + Glycerophosphoglycerol in the periplasm. Lysophospholipase L1 (2-acylglycerophosphoglycerol, n-C18:0) (periplasm), no gene assigned.
- 2-tetradec-7-enoyl-sn-glycerol 3-phosphate + H2O => 2 H+ + Tetradecenoate (n-C14:1) + Glycerol 3-phosphate in the cytosol. Lysophospholipase L2 (2-acylglycerophosphotidate, n-C14:1) (EC 3.1.1.5), no gene assigned.
- 2-hexadec-9-enoyl-sn-glycerol 3-phosphate + H2O => 2 H+ + Hexadecenoate (n-C16:1) + Glycerol 3-phosphate in the cytosol. Lysophospholipase L2 (2-acylglycerophosphotidate, n-C16:1), no gene assigned.
- 2-Acyl-sn-glycero-3-phosphoglycerol (n-C16:1) + ATP C10H12N5O13P3 + Hexadecenoate (n-C16:1) => Diphosphate + AMP C10H12N5O7P + Phosphatidylglycerol (dihexadec-9-enoyl, n-C16:1) in the cytosol. 2-acyl-glycerophospho-glycerol acyltransferase (n-C16:1), no gene assigned.
- 2-octadecanoyl-sn-glycerol 3-phosphate + H2O => 2 H+ + Octadecanoate (n-C18:0) + Glycerol 3-phosphate in the cytosol. Lysophospholipase L2 (2-acylglycerophosphotidate, n-C18:0) (EC 3.1.1.5), no gene assigned.
- 2-Acyl-sn-glycero-3-phosphoglycerol (n-C18:0) + ATP C10H12N5O13P3 + Octadecanoate (n-C18:0) => Phosphatidylglycerol (dioctadecanoyl, n-C18:0) + Diphosphate + AMP C10H12N5O7P in the cytosol. 2-acyl-glycerophospho-glycerol acyltransferase (n-C18:0), no gene assigned.
- 2-Acyl-sn-glycero-3-phosphoglycerol (n-C14:1) + Phosphatidylglycerol (ditetradec-7-enoyl, n-C14:1) => Glycerophosphoglycerol + Acyl phosphatidylglycerol (n-C14:1) in the cytosol. Lysophospholipase L2 (acyltransferase, 2-acyl-glycerophosphoglycerol, n-C14:1), no gene assigned.
- 2-Acyl-sn-glycero-3-phosphoethanolamine (n-C14:1) + H2O => Sn-Glycero-3-phosphoethanolamine + H+ + Tetradecenoate (n-C14:1) in the cytosol. Lysophospholipase L2 (2-acylglycerophosphoethanolamine, n-C14:1), no gene assigned.
- 2-Acyl-sn-glycero-3-phosphoethanolamine (n-C16:0) + H2O => Sn-Glycero-3-phosphoethanolamine + H+ + Hexadecanoate (n-C16:0) in the cytosol. Lysophospholipase L2 (2-acylglycerophosphoethanolamine, n-C16:0) (EC 3.1.1.5), no gene assigned.
- 2-Acyl-sn-glycero-3-phosphoethanolamine (n-C16:0) + ATP C10H12N5O13P3 + Hexadecanoate (n-C16:0) => Phosphatidylethanolamine (dihexadecanoyl, n-C16:0) + Diphosphate + AMP C10H12N5O7P in the cytosol. 2-acyl-glycerophospho-ethanolamine acyltransferase (n-C16:0) (EC 2.3.1.40), no gene assigned.
- 2-Acyl-sn-glycero-3-phosphoglycerol (n-C16:0) + ATP C10H12N5O13P3 + Hexadecanoate (n-C16:0) => Phosphatidylglycerol (dihexadecanoyl, n-C16:0) + Diphosphate + AMP C10H12N5O7P in the cytosol. 2-acyl-glycerophospho-glycerol acyltransferase (n-C16:0), no gene assigned.
- 2-Acyl-sn-glycero-3-phosphoethanolamine (n-C16:0) + Phosphatidylglycerol (dihexadecanoyl, n-C16:0) => Sn-Glycero-3-phosphoethanolamine + Acyl phosphatidylglycerol (n-C16:0) in the cytosol. Lysophospholipase L2 (acyltransferase, 2-acyl-glycerophosphoethanolamine, n-C16:0), no gene assigned.
- 2-Acyl-sn-glycero-3-phosphoglycerol (n-C16:0) + Phosphatidylglycerol (dihexadecanoyl, n-C16:0) => Glycerophosphoglycerol + Acyl phosphatidylglycerol (n-C16:0) in the cytosol. Lysophospholipase L2 (acyltransferase, 2-acyl-glycerophosphoglycerol, n-C16:0), no gene assigned.
- 2-Acyl-sn-glycero-3-phosphoethanolamine (n-C16:1) + H2O => Sn-Glycero-3-phosphoethanolamine + H+ + Hexadecenoate (n-C16:1) in the cytosol. Lysophospholipase L2 (2-acylglycerophosphoethanolamine, n-C16:1), no gene assigned.
- 2-Acyl-sn-glycero-3-phosphoethanolamine (n-C18:1) + H2O => Sn-Glycero-3-phosphoethanolamine + H+ + Octadecenoate (n-C18:1) in the cytosol. Lysophospholipase L2 (2-acylglycerophosphoethanolamine, n-C18:1), no gene assigned.
- 2-Acyl-sn-glycero-3-phosphoglycerol (n-C18:1) + ATP C10H12N5O13P3 + Octadecenoate (n-C18:1) => Diphosphate + Phosphatidylglycerol (dioctadec-11-enoyl, n-C18:1) + AMP C10H12N5O7P in the cytosol. 2-acyl-glycerophospho-glycerol acyltransferase (n-C18:1), no gene assigned.
- 2-Acyl-sn-glycero-3-phosphoglycerol (n-C12:0) + H2O => Dodecanoate (n-C12:0) + H+ + Glycerophosphoglycerol in the cytosol. Lysophospholipase L2 (2-acylglycerophosphoglycerol, n-C12:0), no gene assigned.
- 2-Acyl-sn-glycero-3-phosphoglycerol (n-C12:0) + ATP C10H12N5O13P3 + Dodecanoate (n-C12:0) => Phosphatidylglycerol (didodecanoyl, n-C12:0) + Diphosphate + AMP C10H12N5O7P in the cytosol. 2-acyl-glycerophospho-glycerol acyltransferase (n-C12:0), no gene assigned.
- 2-Acyl-sn-glycero-3-phosphoglycerol (n-C14:1) + H2O => H+ + Glycerophosphoglycerol + Tetradecenoate (n-C14:1) in the cytosol. Lysophospholipase L2 (2-acylglycerophosphoglycerol, n-C14:1), no gene assigned.
- 2-Acyl-sn-glycero-3-phosphoglycerol (n-C16:0) + H2O => H+ + Glycerophosphoglycerol + Hexadecanoate (n-C16:0) in the cytosol. Lysophospholipase L2 (2-acylglycerophosphoglycerol, n-C16:0), no gene assigned.
- 2-Acyl-sn-glycero-3-phosphoglycerol (n-C18:0) + H2O => H+ + Octadecanoate (n-C18:0) + Glycerophosphoglycerol in the cytosol. Lysophospholipase L2 (2-acylglycerophosphoglycerol, n-C18:0), no gene assigned.
- 2-Acyl-sn-glycero-3-phosphoglycerol (n-C18:1) + H2O => H+ + Glycerophosphoglycerol + Octadecenoate (n-C18:1) in the cytosol. Lysophospholipase L2 (2-acylglycerophosphoglycerol, n-C18:1), no gene assigned.
- H2O + 1,2-didodecanoyl-sn-glycerol 3-phosphate => 1,2-Diacyl-sn-glycerol (didodecanoyl, n-C12:0) + Phosphate in the periplasm. Phosphatidate phosphatase (periplasmic, n-C12:0), no gene assigned.
- H2O + 1,2-ditetradecanoyl-sn-glycerol 3-phosphate => 1,2-Diacyl-sn-glycerol (ditetradecanoyl, n-C14:0) + Phosphate in the periplasm. Phosphatidate phosphatase (periplasmic, n-C14:0), no gene assigned.
- H2O + 1,2-dioctadecanoyl-sn-glycerol 3-phosphate => Phosphate + 1,2-Diacyl-sn-glycerol (dioctadecanoyl, n-C18:0) in the cytosol. Phosphatidate phosphatase (n-C18:0), no gene assigned.
- H2O + Phosphatidylglycerophosphate (didodecanoyl, n-C12:0) => Phosphatidylglycerol (didodecanoyl, n-C12:0) + Phosphate in the periplasm. Phosphatidylglycerol phosphate phosphatase (periplasm, n-C14:0) (EC 3.1.3.27), no gene assigned.
- H2O + Phosphatidylglycerol (didodecanoyl, n-C12:0) => Dodecanoate (n-C12:0) + H+ + 2-Acyl-sn-glycero-3-phosphoglycerol (n-C12:0) in the periplasm. Phospholipase A1 (phosphatidylglycerol, n-C12:0) (periplasm), no gene assigned.
- H2O + Phosphatidylglycerophosphate (dihexadecanoyl, n-C16:0) => Phosphate + Phosphatidylglycerol (dihexadecanoyl, n-C16:0) in the periplasm. Phosphatidylglycerol phosphate phosphatase (periplasm, n-C16:0) (EC 3.1.3.27), no gene assigned.
- H2O + Phosphatidylglycerophosphate (dioctadecanoyl, n-C18:0) => Phosphate + Phosphatidylglycerol (dioctadecanoyl, n-C18:0) in the periplasm. Phosphatidylglycerol phosphate phosphatase (periplasm, n-C18:0) (EC 3.1.3.27), no gene assigned.
- H2O + Phosphatidylglycerophosphate (dioctadec-11-enoyl, n-C18:1) => Phosphatidylglycerol (dioctadec-11-enoyl, n-C18:1) + Phosphate in the periplasm. Phosphatidylglycerol phosphate phosphatase (periplasm, n-C18:1) (EC 3.1.3.27), no gene assigned.
- H2O + 1,2-didodecanoyl-sn-glycerol 3-phosphate => Dodecanoate (n-C12:0) + 2-dodecanoyl-sn-glycerol 3-phosphate in the periplasm. Phospholipase A1 (phosphatidate, n-C12:0) (periplasm) (EC 3.1.1.32), no gene assigned.
- H2O + 1,2-ditetradecanoyl-sn-glycerol 3-phosphate => Tetradecanoate (n-C14:0) + 2-tetradecanoyl-sn-glycerol 3-phosphate in the periplasm. Phospholipase A1 (phosphatidate, n-C14:0) (periplasm) (EC 3.1.1.32), no gene assigned.
- H2O + Phosphatidylethanolamine (ditetradecanoyl, n-C14:0) => Tetradecanoate (n-C14:0) + 2-Acyl-sn-glycero-3-phosphoethanolamine (n-C14:0) + H+ in the periplasm. Phospholipase A1 (phosphatidylethanolamine, n-C14:0) (periplasm), no gene assigned.
- H2O + Phosphatidylethanolamine (ditetradec-7-enoyl, n-C14:1) => Tetradecenoate (n-C14:1) + 2-Acyl-sn-glycero-3-phosphoethanolamine (n-C14:1) + H+ in the periplasm. Phospholipase A1 (phosphatidylethanolamine, n-C14:1) (periplasm), no gene assigned.
- H2O + Phosphatidylethanolamine (dihexadecanoyl, n-C16:0) => 2-Acyl-sn-glycero-3-phosphoethanolamine (n-C16:0) + Hexadecanoate (n-C16:0) + H+ in the periplasm. Phospholipase A1 (phosphatidylethanolamine, n-C16:0) (periplasm) (EC 3.1.1.32), no gene assigned.
- H2O + Phosphatidylethanolamine (dihexadec-9enoyl, n-C16:1) => 2-Acyl-sn-glycero-3-phosphoethanolamine (n-C16:1) + Hexadecenoate (n-C16:1) + H+ in the periplasm. Phospholipase A1 (phosphatidylethanolamine, n-C16:1) (periplasm), no gene assigned.
- H2O + Phosphatidylethanolamine (dioctadecanoyl, n-C18:0) => 2-Acyl-sn-glycero-3-phosphoethanolamine (n-C18:0) + Octadecanoate (n-C18:0) + H+ in the periplasm. Phospholipase A1 (phosphatidylethanolamine, n-C18:0) (periplasm) (EC 3.1.1.32), no gene assigned.
- H2O + Phosphatidylethanolamine (dioctadec-11-enoyl, n-C18:1) => Octadecenoate (n-C18:1) + 2-Acyl-sn-glycero-3-phosphoethanolamine (n-C18:1) + H+ in the periplasm. Phospholipase A1 (phosphatidylethanolamine, n-C18:1) (periplasm), no gene assigned.
- H2O + Phosphatidylglycerol (ditetradecanoyl, n-C14:0) => 2-Acyl-sn-glycero-3-phosphoglycerol (n-C14:0) + Tetradecanoate (n-C14:0) + H+ in the periplasm. Phospholipase A1 (phosphatidylglycerol, n-C14:0) (periplasm), no gene assigned.
- H2O + 1,2-ditetradecanoyl-sn-glycerol 3-phosphate => Tetradecanoate (n-C14:0) + 1-tetradecanoyl-sn-glycerol 3-phosphate + H+ in the periplasm. Phospholipase A2 (phosphatidate, n-C14:0) (periplasm) (EC 3.1.1.4), no gene assigned.
- H2O + Phosphatidylethanolamine (dihexadec-9enoyl, n-C16:1) => 1-Acyl-sn-glycero-3-phosphoethanolamine (n-C16:1) + Hexadecenoate (n-C16:1) + H+ in the periplasm. Phospholipase A2 (phosphatidylethanolamine, n-C16:1) (periplasm), no gene assigned.
- H2O + Phosphatidylethanolamine (dioctadec-11-enoyl, n-C18:1) => Octadecenoate (n-C18:1) + 1-Acyl-sn-glycero-3-phosphoethanolamine (n-C18:1) + H+ in the periplasm. Phospholipase A2 (phosphatidylethanolamine, n-C18:1) (periplasm), no gene assigned.
- 1-Acyl-sn-glycero-3-phosphoethanolamine (n-C18:1) + H2O => Octadecenoate (n-C18:1) + H+ + Sn-Glycero-3-phosphoethanolamine in the periplasm. Lysophospholipase L1 (2-acylglycerophosphoethanolamine, n-C18:1) (periplasm), no gene assigned.
- H2O + Phosphatidylglycerol (ditetradecanoyl, n-C14:0) => Tetradecanoate (n-C14:0) + H+ + 1-Acyl-sn-glycero-3-phosphoglycerol (n-C14:0) in the periplasm. Phospholipase A2 (phosphatidylglycerol, n-C14:0) (periplasm), no gene assigned.
- H+ + Phosphatidylserine (dihexadecanoyl, n-C16:0) => CO2 + Phosphatidylethanolamine (dihexadecanoyl, n-C16:0) in the cytosol. Phosphatidylserine decarboxylase (n-C16:0) (EC 4.1.1.65), no gene assigned.
- CDP-1,2-dioctadec-11-enoylglycerol + ser-L => H+ + Phosphatidylserine (dioctadec-11-enoyl, n-C18:1) + CMP C9H12N3O8P in the cytosol. Phosphatidylserine syntase (n-C18:1) (EC 2.7.8.8), no gene assigned.
- H+ + Phosphatidylserine (dioctadec-11-enoyl, n-C18:1) => CO2 + Phosphatidylethanolamine (dioctadec-11-enoyl, n-C18:1) in the cytosol. Phosphatidylserine decarboxylase (n-C18:1) (EC 4.1.1.65), no gene assigned.
- 2 S-Adenosyl-L-methionine + Phosphatidylethanolamine (dioctadec-11-enoyl, n-C18:1) => Cyclopropane phosphatidylethanolamine (dioctadec-11,12-cyclo-anoyl, n-C18:0 cyclo) + 2 H+ + 2 S-Adenosyl-L-homocysteine in the cytosol. Cyclopropane fatty acid synthase (Phosphatidylethanolamine, n-C18:0) (EC 2.1.1.79), no gene assigned.
- CDP-1,2-ditetradec-7-enoylglycerol + H2O => 2 H+ + 1,2-ditetradec-7-enoyl-sn-glycerol 3-phosphate + CMP C9H12N3O8P in the cytosol. CDP-Diacylglycerol pyrophostatase (n-C14:1) (EC 3.6.1.26), no gene assigned.
- CTP C9H12N3O14P3 + H+ + 1,2-ditetradec-7-enoyl-sn-glycerol 3-phosphate => CDP-1,2-ditetradec-7-enoylglycerol + Diphosphate in the cytosol. CDP-diacylglycerol synthetase (n-C14:1) (EC 2.7.7.41), no gene assigned.

Subsystem: Glycerophospholipid metabolism